One subsystem of KBase model GCF_001456315.1, a genome-scale metabolic model of Xylella fastidiosa: 14 reactions and 14 genes.
The model file names no subsystems; reactions are grouped by the subsystem or pathway that their identifiers have in BiGG, VMH, KEGG or MetaCyc, so a group may be only a fragment of its pathway.

- ATP + L-Aspartate <-> ADP + 4-Phospho-L-aspartate in the cytosol. ATP:L-aspartate 4-phosphotransferase (EC 2.7.2.4), encoded by XFHB_RS09060 and XFHB_RS10620.
- NADPH + H+ + 4-Phospho-L-aspartate -> NADP + Phosphate + L-Aspartate4-semialdehyde in the cytosol. L-Aspartate-4-semialdehyde:NADP+ oxidoreductase (phosphorylating) (EC 1.2.1.11), encoded by XFHB_RS09420.
- NAD + L-Homoserine <-> NADH + H+ + L-Aspartate4-semialdehyde in the cytosol. L-Homoserine:NAD+ oxidoreductase (EC 1.1.1.3), encoded by XFHB_RS09060.
- NADP + L-Homoserine <-> NADPH + H+ + L-Aspartate4-semialdehyde in the cytosol. L-Homoserine:NADP+ oxidoreductase (EC 1.1.1.3), encoded by XFHB_RS09060.
- ATP + L-Homoserine <-> ADP + H+ + O-Phospho-L-homoserine in the cytosol. ATP:L-homoserine O-phosphotransferase (EC 2.7.1.39), encoded by XFHB_RS09055.
- H2O + O-Phospho-L-homoserine -> Phosphate + L-Threonine in the cytosol. O-phospho-L-homoserine phosphate-lyase (adding water;L-threonine-forming) (EC 4.2.3.1, 4.2.99.2), encoded by XFHB_RS09050.
- L-Threonine -> NH3 + 2-Oxobutyrate in the cytosol. L-threonine ammonia-lyase (2-oxobutanoate-forming) (EC 4.3.1.19), encoded by XFHB_RS06645.
- H2O + phosphoserine -> Phosphate + L-Serine in the cytosol. O-phospho-L-serine phosphohydrolase (EC 3.1.3.3), encoded by XFHB_RS00940.
- H2O + Glycine + 5-10-Methylenetetrahydrofolate <-> L-Serine + Tetrahydrofolate in the cytosol. 5,10-Methylenetetrahydrofolate:glycine hydroxymethyltransferase (EC 2.1.2.1), encoded by XFHB_RS11350.
- L-Serine + Indoleglycerol phosphate -> H2O + L-Tryptophan + Glyceraldehyde3-phosphate in the cytosol. L-serine hydro-lyase [adding 1-C-(indol-3-yl)glycerol 3-phosphate; L-tryptophan and glyceraldehyde-3-phosphate-forming] (EC 4.2.1.20), encoded by XFHB_RS09395 and XFHB_RS09400.
- Tetrahydrofolate + S-Aminomethyldihydrolipoylprotein -> NH3 + 5-10-Methylenetetrahydrofolate + Dihydrolipolprotein in the cytosol. S-aminomethyldihydrolipoylprotein:(6S)-tetrahydrofolate aminomethyltransferase (ammonia-forming) (EC 2.1.2.10), encoded by XFHB_RS00805 and XFHB_RS00800.
- NAD + Dihydrolipolprotein <-> NADH + H+ + Lipoylprotein in the cytosol. dihydrolipoylprotein:NAD+ oxidoreductase (EC 1.8.1.4), encoded by XFHB_RS00800 or XFHB_RS00800.
- NAD + 3-Phosphoglycerate <-> NADH + H+ + 3-Phosphonooxypyruvate in the cytosol. 3-Phospho-D-glycerate:NAD+ 2-oxidoreductase (EC 1.1.1.95), encoded by XFHB_RS08970.
- 2-Oxoglutarate + phosphoserine <-> L-Glutamate + 3-Phosphonooxypyruvate in the cytosol. 3-Phosphoserine:2-oxoglutarate aminotransferase (EC 2.6.1.52), encoded by XFHB_RS03690.

Subsystem: Glycine, serine and threonine metabolism